Cardiolipin Biosynthesis CL(22:5(7Z,10Z,13Z,16Z,19Z)/14:0/18:1(9Z)/18:4(6Z,9Z,12Z,15Z)) (SMP0229802)

Organism: Homo sapiens
Category: Metabolite Pathway / Metabolic

Summary
Cardiolipin (CL) is an important component of the inner mitochondrial membrane where it constitutes about 20% of the total lipid composition. It is essential for the optimal function of numerous enzymes that are involved in mitochondrial energy metabolism (Wikipedia). Cardiolipin biosynthesis occurs mainly in the mitochondria, but there also exists an alternative synthesis route for CDP-diacylglycerol that takes place in the endoplasmic reticulum. This second route may supplement this pathway. All membrane-localized enzymes are coloured dark green in the image. First, dihydroxyacetone phosphate (or glycerone phosphate) from glycolysis is used by the cytosolic enzyme glycerol-3-phosphate dehydrogenase [NAD(+)] to synthesize sn-glycerol 3-phosphate. Second, the mitochondrial outer membrane enzyme glycerol-3-phosphate acyltransferase esterifies an acyl-group to the sn-1 position of sn-glycerol 3-phosphate to form 1-acyl-sn-glycerol 3-phosphate (lysophosphatidic acid or LPA). Third, the enzyme 1-acyl-sn-glycerol-3-phosphate acyltransferase converts LPA into phosphatidic acid (PA or 1,2-diacyl-sn-glycerol 3-phosphate) by esterifying an acyl-group to the sn-2 position of the glycerol backbone. PA is then transferred to the inner mitochondrial membrane to continue cardiolipin synthesis. Fourth, magnesium-dependent phosphatidate cytidylyltransferase catalyzes the conversion of PA into CDP-diacylglycerol. Fifth, CDP-diacylglycerol--glycerol-3-phosphate 3-phosphatidyltransferase synthesizes phosphatidylglycerophosphate (PGP). Sixth, phosphatidylglycerophosphatase and protein-tyrosine phosphatase dephosphorylates PGP to form phosphatidylglycerol (PG). Last, cardiolipin synthase catalyzes the synthesis of cardiolipin by transferring a phosphatidyl group from a second CDP-diacylglycerol to PG. It requires a divalent metal cation cofactor.

Proteins
Glycerol-3-phosphate dehydrogenase [NAD(+)], cytoplasmic (GPD1, P21695); 1-Acyl-sn-glycerol-3-phosphate acyltransferase epsilon (AGPAT5, Q9NUQ2); Phosphatidate cytidylyltransferase 2 (CDS2, O95674); CDP-diacylglycerol--glycerol-3-phosphate 3-phosphatidyltransferase, mitochondrial (PGS1, Q32NB8); Phosphatidylglycerophosphatase and protein-tyrosine phosphatase 1 (PTPMT1, Q8WUK0); Cardiolipin synthase (CRLS1, Q9UJA2); Glycerol-3-phosphate acyltransferase

Genes in the diagram
GPAM

Metabolites
Clupanodonoyl-CoA; Coenzyme A; Cytidine monophosphate; Cytidine triphosphate; Dihydroxyacetone phosphate; Glycerol 3-phosphate; Hydrogen Ion; LysoPA(22:5(7Z,10Z,13Z,16Z,19Z)/0:0); NAD; NADH; PA(22:5(7Z,10Z,13Z,16Z,19Z)/14:0); PG(16:0/16:0); Phosphate; Pyrophosphate; Tetradecanoyl-CoA ; Water

Reactions among these elements
1. Dihydroxyacetone phosphate + NADH => Glycerol 3-phosphate + NAD; catalysed by Glycerol-3-phosphate dehydrogenase [NAD(+)], cytoplasmic (GPD1)
2. Clupanodonoyl-CoA + Glycerol 3-phosphate => Coenzyme A + LysoPA(22:5(7Z,10Z,13Z,16Z,19Z)/0:0); catalysed by Glycerol-3-phosphate acyltransferase (GPAM)

References
PMID 16678169, PMID 21173190, PMID 22409430, PMID 16460752, PMID 24549054, PMID 7772607, PMID 14702039, PMID 17974005